Methane metabolism in Methylocystis bryophila
Subsystem of mbry_add_from_modelseed (xinlia/BuildGEM), a genome-scale metabolic model of Methylocystis bryophila. It holds 12 reactions.
The model file names no subsystems; reactions are grouped by the subsystem or pathway that their identifiers have in BiGG, VMH, KEGG or MetaCyc, so a group may be only a fragment of its pathway.

1. Methane,NADH:oxygen oxidoreductase (hydroxylating), EC 1.14.13.25
   Methane + NADH + O2 + H+ -> Methanol + H2O + NAD  (cytosol)

2. methanol:ferricytochrome-c oxidoreductase, EC 1.1.2.7
   2 Cytochrome c3+ + Methanol -> Formaldehyde + 2 H+ + 2 Cytochrome c2+  (cytosol)

3. rxn07847, EC 4.2.1.147, 4.3.-.-
   Formaldehyde + H4MPT -> H2O + 5,10-Methylenetetrahydromethanopterin  (cytosol)

4. rxn07848, EC 1.5.1.-
   5,10-Methylenetetrahydromethanopterin + NADP -> NADPH + 5,10-Methenyltetrahydromethanopterin  (cytosol)

5. 5,10-Methenyltetrahydromethanopterin 10-hydrolase (decyclizing), EC 3.5.4.27
   5,10-Methenyltetrahydromethanopterin + H2O <-> 5-Formyl-H4MPT + H+  (cytosol)

6. methane,quinol:oxygen oxidoreductase, EC 1.14.18.3
   Reduced quinone + O2 + Methane -> C15602 + H2O + Methanol  (cytosol)

7. Formylmethanofuran:5,6,7,8-tetrahydromethanopterin 5-formyltransferase, EC 2.3.1.101
   Formylmethanofuran + H4MPT + H+ -> Methanofuran + 5-Formyl-H4MPT  (cytosol)

8. rxn07849, EC 1.2.99.5
   H2O + Formylmethanofuran -> Formate + Methanofuran  (cytosol)

9. Formylmethanofuran:(acceptor) oxidoreductase, EC 1.2.99.5
   H2O + Formylmethanofuran + A -> CO2 + Methanofuran + AH2  (cytosol)

10. 5,10-methylenetetrahydromethanopterin:glycine hydroxymethyltransferase, EC 2.1.2.-, 2.1.2.1
   L-Serine + H4MPT -> H2O + Glycine + 5,10-Methylenetetrahydromethanopterin  (cytosol)

11. ATP:D-fructose-6-phosphate 1-phosphotransferase, EC 2.7.1.11
   ATP + D-fructose-6-phosphate -> D-fructose-1,6-bisphosphate + ADP + H+  (cytosol)

12. D-fructose-1,6-bisphosphate D-glyceraldehyde-3-phosphate-lyase (glycerone-phosphate-forming), EC 4.1.2.13
   D-fructose-1,6-bisphosphate <-> Glycerone-phosphate + Glyceraldehyde3-phosphate  (cytosol)